dTDP-N-acetylviosamine biosynthesis in an organism or community that the file does not name
Subsystem of GCA_900106755.1 (dienerlab/2026_strain_course), a genome-scale metabolic model of an organism or community that the file does not name. It holds 5 reactions and 4 genes.

reaction | equation | compartment | EC | gene rule | PMID
rxn01675_c0: dTTP:alpha-D-glucose-1-phosphate thymidylyltransferase | Glucose-1-phosphate + TTP <-> PPi + dTDPglucose | cytosol | 2.7.7.24 | FNNN01000002_1_183 or FNNN01000003_1_228 | -
rxn01997_c0: dTDPglucose 4,6-hydro-lyase | dTDPglucose -> H2O + dTDP-4-oxo-6-deoxy-D-glucose | cytosol | 4.2.1.46 | FNNN01000002_1_184 | -
rxn01998_c0: dTDP-4-acetamido-4,6-dideoxy-D-glucose:2-oxoglutarate aminotransferase | H+ + 2-Oxoglutarate + CoA + dTDP-4-acetamido-4,6-dideoxy-D-glucose <-> L-Glutamate + Acetyl-CoA + dTDP-4-oxo-6-deoxy-D-glucose | cytosol | 2.6.1.33 | FNNN01000016_1_30 | -
rxn01999_c0: dTDP-4-amino-4,6-dideoxy-D-glucose:2-oxoglutarate aminotransferase | 2-Oxoglutarate + dTDP-4-amino-4,6-dideoxy-D-glucose <-> L-Glutamate + dTDP-4-oxo-6-deoxy-D-glucose | cytosol | 2.6.1.33 | FNNN01000016_1_30 | -
rxn03066_c0: dTDP-4-amino-4,6-dideoxy-D-galactose:2-oxoglutarate aminotransferase | 2-Oxoglutarate + dTDP-4-amino-4,6-dideoxy-D-galactose <-> L-Glutamate + dTDP-4-oxo-6-deoxy-D-glucose | cytosol | 2.6.1.33 | FNNN01000016_1_30 | -

Genes: FNNN01000002_1_183, FNNN01000003_1_228, FNNN01000002_1_184, FNNN01000016_1_30